Riboflavin metabolism - Listeria ivanovii WSLC3009
KEGG pathway liw00740
Organism: Listeria ivanovii WSLC3009 (Prokaryotes > Bacteria > Bacilli > Listeria)
Projected from a reference pathway through KEGG orthologs, so not all of it need apply to this organism.
Only part of this genome's gene assignments is listed here.
Class: Metabolism > Metabolism of cofactors and vitamins

## Reactions
- 5-Amino-6-(5'-phospho-D-ribitylamino)uracil => 5-Amino-6-(1-D-ribitylamino)uracil. 5-Amino-6-(5'-phospho-D-ribitylamino)uracil + H2O <=> 5-Amino-6-(1-D-ribitylamino)uracil + Orthophosphate (R07280, EC 3.1.3.104). Catalysed by 5-amino-6-(5-phospho-D-ribitylamino)uracil phosphatase: AX25_11985.
- Riboflavin => FMN. ATP + Riboflavin <=> ADP + FMN (R00549, EC 2.7.1.26). Catalysed by riboflavin kinase / FMN adenylyltransferase: AX25_06880.
- FMN => FAD. ATP + FMN <=> Diphosphate + FAD (R00161, EC 2.7.7.2). Catalysed by riboflavin kinase / FMN adenylyltransferase: AX25_06880.
- FMN => Reduced FMN. Reduced FMN + NAD+ <=> FMN + NADH + H+ (R05705, EC 1.5.1.39). Catalysed by FMN reductase [NAD(P)H]: AX25_11215.
- FMN => Reduced FMN. Reduced FMN + NADP+ <=> FMN + NADPH + H+ (R05706, EC 1.5.1.38, 1.5.1.39). Catalysed by FMN reductase: AX25_04900; FMN reductase (NADPH): AX25_04795, AX25_10035; FMN reductase [NAD(P)H]: AX25_11215.
- Dimethylallyl diphosphate => Dimethylallyl phosphate. Dimethylallyl diphosphate + H2O <=> Dimethylallyl phosphate + Orthophosphate (R12896, EC 3.6.1.-). Catalysed by ADP-ribose diphosphatase: AX25_10415.
